SRR9205656.asm1 (Gibbons-Lab/2021_microbiome_course_data): Nucleotide Salvage Pathway
Organism: an organism or community that the file does not name
125 reactions and 62 genes.
The model file names no subsystems; reactions are grouped by the subsystem or pathway that their identifiers have in BiGG, VMH, KEGG or MetaCyc, so a group may be only a fragment of its pathway.

1. 2',3'-cyclic-nucleotide phosphodiesterase (UMP) (periplasm), EC 3.1.4.16
   2',3'-Cyclic UMP + H2O => 3 UMP + H+  (periplasm)
   Genes: k141_86_13

2. 3'-nucleotidase (UMP) (periplasm), EC 3.1.3.6
   3 UMP + H2O => Phosphate + Uridine  (periplasm)
   Genes: k141_86_13

3. 2',3'-cyclic-nucleotide phosphodiesterase (CMP) (periplasm), EC 3.1.4.16
   2',3'-Cyclic CMP + H2O => 3 CMP + H+  (periplasm)
   Genes: k141_86_13

4. 3'-nucleotidase (CMP) (periplasm), EC 3.1.3.6
   3 CMP + H2O => Cytidine + Phosphate  (periplasm)
   Genes: k141_86_13

5. 2',3'-cyclic-nucleotide phosphodiesterase (AMP) (periplasm), EC 3.1.4.16
   2',3'-Cyclic AMP + H2O => 3 AMP + H+  (periplasm)
   Genes: k141_86_13

6. 3'-nucleotidase (AMP) (periplasm), EC 3.1.3.6
   3 AMP + H2O => Adenosine + Phosphate  (periplasm)
   Genes: k141_86_13

7. 2',3'-cyclic-nucleotide phosphodiesterase (GMP) (periplasm), EC 3.1.4.16
   2',3'-Cyclic GMP + H2O => Guanosine 3 phosphate + H+  (periplasm)
   Genes: k141_86_13

8. 3'-nucleotidase (GMP) (periplasm), EC 3.1.3.6
   Guanosine 3 phosphate + H2O => Guanosine + Phosphate  (periplasm)
   Genes: k141_86_13

9. Adenylate kinase, EC 2.7.4.3
   AMP + ATP <=> 2 ADP  (cytosol)
   Genes: k141_5_111

10. Adentylate kinase (GTP), EC 2.7.4.10, 2.7.4.4
   AMP + GTP <=> ADP + GDP  (cytosol)
   Genes: k141_5_111

11. Adenylate cyclase, EC 4.6.1.1
   ATP => CAMP + Diphosphate  (cytosol)

12. 3',5'-cyclic-nucleotide phosphodiesterase, EC 3.1.4.17, 3.1.4.53
   CAMP + H2O => AMP + H+  (cytosol)
   Genes: k141_17_131

13. AMP nucleosidase, EC 3.2.2.4
   AMP + H2O => Adenine + Alpha-D-Ribose 5-phosphate  (cytosol)
   Genes: k141_29_218

14. Adenine phosphoribosyltransferase, EC 2.4.2.7, 2.4.2.8
   Adenine + 5-Phospho-alpha-D-ribose 1-diphosphate => AMP + Diphosphate  (cytosol)
   Genes: k141_100_21 or k141_107_158 or k141_21_29 or k141_5_110

15. Purine-nucleoside phosphorylase (Adenosine), EC 2.4.2.1
   Adenosine + Phosphate <=> Adenine + Alpha-D-Ribose 1-phosphate  (cytosol)
   Genes: k141_80_10 or k141_90_170

16. Purine-nucleoside phosphorylase (Deoxyadenosine), EC 2.4.2.1
   Deoxyadenosine + Phosphate <=> 2-Deoxy-D-ribose 1-phosphate + Adenine  (cytosol)
   Genes: k141_80_10 or k141_90_170

17. Deoxyuridine phosphorylase, EC 2.4.2.1, 2.4.2.2, 2.4.2.3, 2.4.2.4
   Deoxyuridine + Phosphate <=> 2-Deoxy-D-ribose 1-phosphate + Uracil  (cytosol)
   Genes: k141_80_10 or k141_90_170

18. Purine-nucleoside phosphorylase (Deoxyguanosine), EC 2.4.2.1, 2.4.2.4
   Deoxyguanosine + Phosphate <=> 2-Deoxy-D-ribose 1-phosphate + Guanine  (cytosol)
   Genes: k141_80_10 or k141_90_170

19. Purine-nucleoside phosphorylase (Deoxyinosine), EC 2.4.2.1, 2.4.2.4
   Deoxyinosine + Phosphate <=> 2-Deoxy-D-ribose 1-phosphate + Hypoxanthine  (cytosol)
   Genes: k141_80_10 or k141_90_170

20. Thymidine phosphorylase, EC 2.4.2.2, 2.4.2.4
   Phosphate + Thymidine <=> 2-Deoxy-D-ribose 1-phosphate + Thymine  (cytosol)
   Genes: k141_80_10

21. Hypoxanthine phosphoribosyltransferase (Hypoxanthine), EC 2.4.2.8
   Hypoxanthine + 5-Phospho-alpha-D-ribose 1-diphosphate => IMP + Diphosphate  (cytosol)
   Genes: k141_5_110

22. 5'-nucleotidase (IMP), EC 3.1.3.5, 3.1.3.99
   H2O + IMP => Inosine + Phosphate  (cytosol)
   Genes: k141_74_111

23. Purine-nucleoside phosphorylase (Inosine), EC 2.4.2.1, 2.4.2.15
   Inosine + Phosphate <=> Hypoxanthine + Alpha-D-Ribose 1-phosphate  (cytosol)
   Genes: k141_80_10 or k141_90_170

24. Purine-nucleoside phosphorylase (Guanosine), EC 2.4.2.1, 2.4.2.15
   Guanosine + Phosphate <=> Guanine + Alpha-D-Ribose 1-phosphate  (cytosol)
   Genes: k141_80_10 or k141_90_170

25. Guanine deaminase, EC 3.5.4.3
   Guanine + H2O + H+ => Ammonium + Xanthine  (cytosol)
   Genes: k141_28_38

26. Purine-nucleoside phosphorylase (Xanthosine), EC 2.4.2.-, 2.4.2.1
   Phosphate + Xanthosine <=> Alpha-D-Ribose 1-phosphate + Xanthine  (cytosol)
   Genes: k141_80_10

27. Xanthine phosphoribosyltransferase, EC 2.4.2.22, 2.4.2.8
   5-Phospho-alpha-D-ribose 1-diphosphate + Xanthine => Diphosphate + Xanthosine 5'-phosphate  (cytosol)
   Genes: k141_21_29 or k141_5_110

28. 5'-nucleotidase (XMP), EC 3.1.3.5
   H2O + Xanthosine 5'-phosphate => Phosphate + Xanthosine  (cytosol)
   Genes: k141_37_38 or k141_74_111 or k141_86_13

29. Guanine phosphoribosyltransferase, EC 2.4.2.22, 2.4.2.7, 2.4.2.8
   Guanine + 5-Phospho-alpha-D-ribose 1-diphosphate => GMP + Diphosphate  (cytosol)
   Genes: k141_100_21 or k141_107_158 or k141_5_110

30. Guanylate kinase (GMP:ATP), EC 2.7.4.8
   ATP + GMP <=> ADP + GDP  (cytosol)
   Genes: k141_116_126

31. 5'-nucleotidase (GMP), EC 3.1.3.5
   GMP + H2O => Guanosine + Phosphate  (cytosol)
   Genes: k141_37_38 or k141_74_111 or k141_86_13

32. Dihydrouracil dehydrogenase (NAD), EC 1.3.1.1
   5,6-dihydrouracil + NAD+ <=> H+ + NADH + Uracil  (cytosol)
   Genes: k141_5_35

33. Uracil phosphoribosyltransferase, EC 2.4.2.9
   5-Phospho-alpha-D-ribose 1-diphosphate + Uracil => Diphosphate + UMP  (cytosol)
   Genes: k141_120_32

34. 5'-nucleotidase (UMP), EC 3.1.3.5
   H2O + UMP => Phosphate + Uridine  (cytosol)
   Genes: k141_37_38 or k141_74_111

35. Uridine kinase  ATPUridine, EC 2.7.1.213, 2.7.1.48
   ATP + Uridine => ADP + H+ + UMP  (cytosol)
   Genes: k141_20_12 or k141_88_80

36. UMP kinase, EC 2.7.4.14, 2.7.4.22, 2.7.4.4
   ATP + UMP <=> ADP + UDP  (cytosol)
   Genes: k141_116_227 or k141_5_33 or k141_96_117 or (k141_116_227 and k141_96_117)

37. Uridine kinase (GTP:Uridine), EC 2.7.1.48
   GTP + Uridine => GDP + H+ + UMP  (cytosol)
   Genes: k141_20_12 or k141_88_80

38. Ap4A synthetase, EC 2.7.7
   2 ATP + H+ => P1,P4-Bis(5'-adenosyl) tetraphosphate + Diphosphate  (cytosol)
   Genes: k141_116_287 or k141_50_47

39. Ap4A hydrolase, EC 3.6.1.41
   P1,P4-Bis(5'-adenosyl) tetraphosphate + H2O => 2 ADP + 2 H+  (cytosol)

40. ATP amine hydrolysis (spontaneous), EC 3.5.4.17, 3.5.4.18
   ATP + H2O + H+ => ITP + Ammonium  (cytosol)
   Genes: none (spontaneous)

41. Adentylate kinase (ITP)
   AMP + ITP <=> ADP + IDP  (cytosol)
   Genes: k141_5_111

42. Nucleoside-triphosphatase (ITP), EC 3.6.1.5
   H2O + ITP => H+ + IDP + Phosphate  (cytosol)
   Genes: k141_96_109

43. Nucleoside triphosphate pyrophosphorylase (itp), EC 3.6.1.-, 3.6.1.8, 3.6.1.9
   H2O + ITP => H+ + IMP + Diphosphate  (cytosol)
   Genes: k141_5_74 or k141_76_40

44. Cytosine deaminase, EC 3.5.4.1
   Cytosine + H2O + H+ => Ammonium + Uracil  (cytosol)
   Genes: k141_96_125

45. Cytidylate kinase (CMP), EC 2.7.4.14, 2.7.4.25
   ATP + CMP <=> ADP + CDP  (cytosol)
   Genes: k141_116_227 or k141_5_33

46. Nucleoside-diphosphate kinase (ATP:CDP), EC 2.7.4.6
   ATP + CDP <=> ADP + CTP  (cytosol)
   Genes: k141_31_91 or k141_5_111

47. Nucleoside-triphosphatase (CTP), EC 3.6.1.15, 3.6.1.5
   CTP + H2O => CDP + H+ + Phosphate  (cytosol)
   Genes: k141_96_109

48. Pyruvate kinase(4), EC 2.7.1.40
   CDP + H+ + Phosphoenolpyruvate => CTP + Pyruvate  (cytosol)
   Genes: k141_120_83

49. Nucleoside triphosphate pyrophosphorylase (ctp), EC 3.6.1.65, 3.6.1.8, 3.6.1.9
   CTP + H2O => CMP + H+ + Diphosphate  (cytosol)
   Genes: k141_31_138 or k141_5_74

50. Ribonucleoside triphosphate reductase  CTP, EC 1.17.4.2
   CTP + Reduced thioredoxin => DCTP + H2O + Oxidized thioredoxin  (cytosol)
   Genes: k141_116_39 or k141_96_130

51. DCTP deaminase, EC 3.5.4.13
   DCTP + H2O + H+ => DUTP + Ammonium  (cytosol)
   Genes: k141_17_77

52. DUTP diphosphatase, EC 3.6.1.-, 3.6.1.23, 3.6.1.9
   DUTP + H2O => DUMP + H+ + Diphosphate  (cytosol)
   Genes: k141_29_4 or k141_51_10 or k141_5_74

53. 5'-nucleotidase (dUMP), EC 3.1.3.5, 3.1.3.89
   DUMP + H2O => Deoxyuridine + Phosphate  (cytosol)
   Genes: k141_37_38

54. Deoxyuridine kinase (ATP:Deoxyuridine), EC 2.7.1.145, 2.7.1.21
   ATP + Deoxyuridine => ADP + DUMP + H+  (cytosol)
   Genes: k141_96_86

55. Thymidylate synthase, EC 2.1.1.45
   DUMP + 5,10-Methylenetetrahydrofolate => 7,8-Dihydrofolate + DTMP  (cytosol)
   Genes: k141_116_214

56. DTMP kinase, EC 2.7.4.12, 2.7.4.13, 2.7.4.9
   ATP + DTMP <=> ADP + DTDP  (cytosol)

57. Nucleoside-diphosphate kinase (ATP:dTDP), EC 2.7.4.6
   ATP + DTDP <=> ADP + DTTP  (cytosol)
   Genes: k141_31_91 or k141_5_111

58. Nucleoside triphosphate pyrophosphorylase (dttp), EC 3.6.1.19, 3.6.1.9
   DTTP + H2O => DTMP + H+ + Diphosphate  (cytosol)
   Genes: k141_5_74 or k141_94_16

59. 5'-nucleotidase (dTMP), EC 3.1.3.35, 3.1.3.5, 3.1.3.89
   DTMP + H2O => Phosphate + Thymidine  (cytosol)
   Genes: k141_37_38 or k141_74_111

60. Thymidine kinase (ATP:thymidine), EC 2.7.1.145, 2.7.1.21
   ATP + Thymidine => ADP + DTMP + H+  (cytosol)
   Genes: k141_96_86

61. Uridylate kinase (dUMP), EC 2.7.4.13, 2.7.4.4, 2.7.4.9
   ATP + DUMP <=> ADP + DUDP  (cytosol)
   Genes: k141_116_227 or k141_96_117

62. Nucleoside-diphosphate kinase (ATP:dUDP), EC 2.7.4.6
   ATP + DUDP <=> ADP + DUTP  (cytosol)
   Genes: k141_31_91 or k141_5_111

63. Nucleoside-diphosphate kinase (ATP:dCDP), EC 2.7.4.6
   ATP + DCDP <=> ADP + DCTP  (cytosol)
   Genes: k141_31_91 or k141_5_111

64. Nucleoside triphosphate pyrophosphorylase (dctp), EC 3.6.1.12, 3.6.1.65, 3.6.1.9
   DCTP + H2O => DCMP + H+ + Diphosphate  (cytosol)
   Genes: k141_31_138 or k141_5_74

65. Cytidylate kinase (dCMP), EC 2.7.4.13, 2.7.4.14, 2.7.4.25
   ATP + DCMP <=> ADP + DCDP  (cytosol)
   Genes: k141_116_227

66. 5'-nucleotidase (dCMP), EC 3.1.3.5, 3.1.3.89
   DCMP + H2O => Deoxycytidine + Phosphate  (cytosol)
   Genes: k141_37_38 or k141_74_111

67. Deoxycytidine deaminase, EC 3.5.4.5
   Deoxycytidine + H2O + H+ => Deoxyuridine + Ammonium  (cytosol)
   Genes: k141_17_77

68. Ribonucleoside-triphosphate reductase (CTP) (flavodoxin)
   CTP + Flavodoxin (reduced) - obsolete => DCTP + Flavodoxin (oxidized) - obsolete + H2O  (cytosol)
   Genes: (k141_116_39 and k141_14_31) or (k141_116_39 and k141_28_31) or (k141_116_39 and k141_116_40 and k141_14_31) or (k141_116_39 and k141_116_40 and k141_28_31)

69. Ribonucleoside-diphosphate reductase (CDP), EC 1.17.4.1
   CDP + Reduced thioredoxin => DCDP + H2O + Oxidized thioredoxin  (cytosol)
   Genes: k141_88_45 or k141_96_130 or k141_96_212 or k141_9_7

70. Diguanylate cyclase
   2 GTP => Cyclic diguanosine monophosphate + 2 Diphosphate  (cytosol)
   Genes: k141_103_11 or k141_14_38 or k141_38_23 or k141_44_6 or k141_75_126

71. GTP diphosphohydrolase, EC 3.6.1.5
   GTP + 2 H2O => GMP + 2 H+ + 2 Phosphate  (cytosol)
   Genes: k141_74_116

72. GTP amine hydrolysis (spontaneous)
   GTP + H2O + H+ => Ammonium + XTP  (cytosol)
   Genes: none (spontaneous)

73. Nucleoside triphosphate pyrophosphorylase (xtp), EC 3.6.1.-, 3.6.1.66
   H2O + XTP => H+ + Diphosphate + Xanthosine 5'-phosphate  (cytosol)
   Genes: k141_5_74 or k141_76_40

74. Guanylate cyclase, EC 4.6.1.1, 4.6.1.2
   GTP => 3',5'-Cyclic GMP + Diphosphate  (cytosol)
   Genes: k141_120_9 or k141_14_38

75. 3',5'-cyclic-nucleotide phosphodiesterase, EC 3.1.4.17, 3.1.4.35
   3',5'-Cyclic GMP + H2O => GMP + H+  (cytosol)
   Genes: k141_17_131

76. Linear diguanylate phosphodiesterase
   5-Phosphoguanylyl(3->5)guanosine + H2O => 2 GMP + H+  (cytosol)

77. Nucleoside-diphosphate kinase (ATP:GDP), EC 2.7.4.6
   ATP + GDP <=> ADP + GTP  (cytosol)
   Genes: k141_31_91 or k141_5_111

78. Nucleoside-diphosphate kinase (ATP:UDP), EC 2.7.4.6
   ATP + UDP <=> ADP + UTP  (cytosol)
   Genes: k141_31_91 or k141_5_111

79. Nucleoside triphosphate pyrophosphorylase (utp), EC 3.6.1.8, 3.6.1.9
   H2O + UTP => H+ + Diphosphate + UMP  (cytosol)
   Genes: k141_5_74 or k141_94_16

80. Ribonucleoside triphosphate reductase  UTP, EC 1.17.4.2
   Reduced thioredoxin + UTP => DUTP + H2O + Oxidized thioredoxin  (cytosol)
   Genes: k141_116_39 or k141_96_130

81. Ribonucleoside-triphosphate reductase (UTP) (flavodoxin)
   Flavodoxin (reduced) - obsolete + UTP => DUTP + Flavodoxin (oxidized) - obsolete + H2O  (cytosol)
   Genes: (k141_116_39 and k141_14_31) or (k141_116_39 and k141_28_31) or (k141_116_39 and k141_116_40 and k141_14_31) or (k141_116_39 and k141_116_40 and k141_28_31)

82. Nicotinate-nucleotide adenylyltransferase, EC 2.7.7.1, 2.7.7.18
   ATP + H+ + Nicotinate D-ribonucleotide <=> Deamino-NAD+ + Diphosphate  (cytosol)
   Genes: k141_116_128

83. 5'-nucleotidase (XMP), EC 3.1.3.5
   H2O + Xanthosine 5'-phosphate => Phosphate + Xanthosine  (periplasm)
   Genes: k141_86_13

84. 5'-nucleotidase (IMP), EC 3.1.3.5, 3.1.3.99
   H2O + IMP => Inosine + Phosphate  (periplasm)
   Genes: k141_86_13

85. 5'-nucleotidase (dIMP) (periplasm)
   DIMP C10H12N4O7P + H2O => Deoxyinosine + Phosphate  (periplasm)
   Genes: k141_86_13

86. 5'-nucleotidase (dUMP), EC 3.1.3.5, 3.1.3.89
   DUMP + H2O => Deoxyuridine + Phosphate  (periplasm)
   Genes: k141_86_13

87. 5'-nucleotidase (UMP), EC 3.1.3.5
   H2O + UMP => Phosphate + Uridine  (periplasm)
   Genes: k141_86_13

88. 5'-nucleotidase (dCMP), EC 3.1.3.5, 3.1.3.89
   DCMP + H2O => Deoxycytidine + Phosphate  (periplasm)
   Genes: k141_86_13

89. 5'-nucleotidase (CMP), EC 3.1.3.5, 3.1.3.91
   CMP + H2O => Cytidine + Phosphate  (cytosol)
   Genes: k141_37_38 or k141_74_111

90. Cytidine deaminase, EC 3.5.4.5
   Cytidine + H2O + H+ => Ammonium + Uridine  (cytosol)
   Genes: k141_122_28

91. ATP:cytidine 5'-phosphotransferase, EC 2.7.1.213, 2.7.1.48
   ATP + Cytidine => ADP + CMP + H+  (cytosol)
   Genes: k141_20_12 or k141_88_80

92. Cytidine kinase (GTP), EC 2.7.1.213, 2.7.1.48
   Cytidine + GTP => CMP + GDP + H+  (cytosol)
   Genes: k141_20_12 or k141_88_80

93. 5'-nucleotidase (dTMP), EC 3.1.3.35, 3.1.3.5, 3.1.3.89
   DTMP + H2O => Phosphate + Thymidine  (periplasm)
   Genes: k141_86_13

94. 5'-nucleotidase (dAMP), EC 3.1.3.5, 3.1.3.89
   DAMP + H2O => Deoxyadenosine + Phosphate  (periplasm)
   Genes: k141_86_13

95. 5'-nucleotidase (AMP), EC 3.1.3.5
   AMP + H2O => Adenosine + Phosphate  (cytosol)
   Genes: k141_37_38 or k141_74_111 or k141_86_13

96. Adenosine deaminase, EC 3.5.4.4
   Adenosine + H2O + H+ => Inosine + Ammonium  (cytosol)
   Genes: k141_96_125

97. Adenosine kinase, EC 2.7.1.20, 2.7.1.74
   Adenosine + ATP => ADP + AMP + H+  (cytosol)
   Genes: k141_120_40 or k141_5_111

98. 5'-nucleotidase (dGMP), EC 3.1.3.5, 3.1.3.89
   DGMP + H2O => Deoxyguanosine + Phosphate  (periplasm)
   Genes: k141_86_13

99. Nucleoside-triphosphatase (GTP), EC 3.6.1.15, 3.6.1.5, 3.6.5.1, 3.6.5.2, 3.6.5.3, 3.6.5.4, 3.6.5.5, 3.6.5.6
   GTP + H2O => GDP + H+ + Phosphate  (cytosol)
   Genes: k141_107_10 or k141_46_38 or k141_74_93 or k141_96_101 or k141_96_109 or (k141_46_26 and k141_46_38 and k141_76_40 and k141_96_189)

100. Nucleoside triphosphate pyrophosphorylase (gtp), EC 3.6.1.-, 3.6.1.8, 3.6.1.9
   GTP + H2O => GMP + H+ + Diphosphate  (cytosol)
   Genes: k141_120_56 or k141_5_74

101. Nucleoside triphosphate pyrophosphorylase (atp), EC 3.6.1.8, 3.6.1.9
   ATP + H2O => AMP + H+ + Diphosphate  (cytosol)
   Genes: k141_5_74

102. Nucleoside triphosphate tripolyhydrolase
   GTP + H2O => Guanosine + Inorganic triphosphate  (cytosol)
   Genes: k141_51_11

103. Pyruvate kinase(2), EC 2.7.1.40
   H+ + Phosphoenolpyruvate + UDP => Pyruvate + UTP  (cytosol)
   Genes: k141_120_83

104. Pyruvate kinase(3), EC 2.7.1.40
   GDP + H+ + Phosphoenolpyruvate => GTP + Pyruvate  (cytosol)
   Genes: k141_120_83

105. Ribonucleoside-diphosphate reductase (ADP), EC 1.17.4.1
   ADP + Reduced thioredoxin => DADP + H2O + Oxidized thioredoxin  (cytosol)
   Genes: k141_88_45 or k141_96_130 or k141_96_212 or k141_9_7

106. Deoxyadenylate kinase, EC 2.7.4.11, 2.7.4.13, 2.7.4.3
   ATP + DAMP <=> ADP + DADP  (cytosol)
   Genes: k141_5_111

107. Nucleoside-diphosphate kinase (ATP:dADP), EC 2.7.4.6
   ATP + DADP <=> ADP + DATP  (cytosol)
   Genes: k141_31_91 or k141_5_111

108. DATP amine hydrolysis (spontaneous)
   DATP + H2O + H+ => DITP(4-) + Ammonium  (cytosol)
   Genes: none (spontaneous)

109. Nucleoside-triphosphatase (dITP)
   DITP(4-) + H2O => DIDP; 2'-deoxyinosine-5'-diphosphate(3-) + H+ + Phosphate  (cytosol)
   Genes: k141_76_40

110. Nucleoside triphosphate pyrophosphorylase (ditp), EC 3.6.1.-, 3.6.1.66
   DITP(4-) + H2O => DIMP C10H12N4O7P + H+ + Diphosphate  (cytosol)
   Genes: k141_5_74 or k141_76_40

111. 5'-nucleotidase (dIMP)
   DIMP C10H12N4O7P + H2O => Deoxyinosine + Phosphate  (cytosol)

112. Nucleoside triphosphate pyrophosphorylase (datp), EC 3.6.1.19, 3.6.1.9
   DATP + H2O => DAMP + H+ + Diphosphate  (cytosol)
   Genes: k141_5_74

113. 5'-nucleotidase (dAMP), EC 3.1.3.5, 3.1.3.89
   DAMP + H2O => Deoxyadenosine + Phosphate  (cytosol)
   Genes: k141_37_38 or k141_74_111 or k141_86_13

114. Deoxyadenosine deaminase, EC 3.5.4.4
   Deoxyadenosine + H2O + H+ => Deoxyinosine + Ammonium  (cytosol)
   Genes: k141_96_125

115. Ribonucleoside-diphosphate reductase (GDP), EC 1.17.4.1
   GDP + Reduced thioredoxin => DGDP + H2O + Oxidized thioredoxin  (cytosol)
   Genes: k141_88_45 or k141_96_130 or k141_96_212 or k141_9_7

116. Deoxyguanylate kinase (dGMP:ATP), EC 2.7.4.12, 2.7.4.13, 2.7.4.8
   ATP + DGMP <=> ADP + DGDP  (cytosol)
   Genes: k141_116_126

117. Nucleoside-diphosphate kinase (ATP:dGDP), EC 2.7.4.6
   ATP + DGDP <=> ADP + DGTP  (cytosol)
   Genes: k141_31_91 or k141_5_111

118. Nucleoside triphosphate pyrophosphorylase (dgtp), EC 3.6.1.-, 3.6.1.19, 3.6.1.9
   DGTP + H2O => DGMP + H+ + Diphosphate  (cytosol)
   Genes: k141_120_56 or k141_5_74

119. 5'-nucleotidase (dGMP), EC 3.1.3.5, 3.1.3.89
   DGMP + H2O => Deoxyguanosine + Phosphate  (cytosol)
   Genes: k141_37_38 or k141_74_111 or k141_86_13

120. Nucleoside triphosphate tripolyhydrolase, EC 3.1.5.1
   DGTP + H2O => Deoxyguanosine + Inorganic triphosphate  (cytosol)
   Genes: k141_51_11

121. Ribonucleoside-diphosphate reductase (UDP), EC 1.17.4.1
   Reduced thioredoxin + UDP => DUDP + H2O + Oxidized thioredoxin  (cytosol)
   Genes: k141_88_45 or k141_96_130 or k141_96_212 or k141_9_7

122. Ribonucleoside triphosphate reductase  ATP, EC 1.17.4.2
   ATP + Reduced thioredoxin => DATP + H2O + Oxidized thioredoxin  (cytosol)
   Genes: k141_116_39 or k141_96_130

123. Ribonucleoside-triphosphate reductase (ATP) (flavodoxin)
   ATP + Flavodoxin (reduced) - obsolete => DATP + Flavodoxin (oxidized) - obsolete + H2O  (cytosol)
   Genes: (k141_116_39 and k141_14_31) or (k141_116_39 and k141_28_31) or (k141_116_39 and k141_116_40 and k141_14_31) or (k141_116_39 and k141_116_40 and k141_28_31)

124. Ribonucleoside triphosphate reductase  GTP, EC 1.17.4.2
   GTP + Reduced thioredoxin => DGTP + H2O + Oxidized thioredoxin  (cytosol)
   Genes: k141_116_39 or k141_96_130

125. Ribonucleoside-triphosphate reductase (GTP) (flavodoxin)
   Flavodoxin (reduced) - obsolete + GTP => DGTP + Flavodoxin (oxidized) - obsolete + H2O  (cytosol)
   Genes: (k141_116_39 and k141_14_31) or (k141_116_39 and k141_28_31) or (k141_116_39 and k141_116_40 and k141_14_31) or (k141_116_39 and k141_116_40 and k141_28_31)